Lactobacillus plantarum strain 2003wt genome assembly (Tjmoutinho/Lactobacillus): Transport
Organism: Lactiplantibacillus plantarum
108 reactions and 114 genes.
The model file names no subsystems; reactions are grouped by the subsystem or pathway that their identifiers have in BiGG, VMH, KEGG or MetaCyc, so a group may be only a fragment of its pathway.

reaction | equation | compartment | EC | gene rule | PMID
hydrogenase (ubiquinone-8: 2 protons) | 2 H+ [cytosol] + H2 [cytosol] + Ubiquinone-8 [cytosol] → 2 H+ [extracellular] + Ubiquinol-8 [cytosol] | several | 1.18.99.1 | 1590_._550_._peg_._3082 | -
L-methionine R-oxide transport via ABC system | H2O [cytosol] + ATP [cytosol] + L-methionine R-oxide [extracellular] → ADP [cytosol] + Phosphate [cytosol] + H+ [cytosol] + L-methionine R-oxide [cytosol] | several | - | (1590_._550_._peg_._2635 or 1590_._550_._peg_._347) and (1590_._550_._peg_._2636 or 1590_._550_._peg_._346) | -
Lead (Pb+2) ABC transporter | H2O [cytosol] + ATP [cytosol] + Pb [cytosol] → ADP [cytosol] + Phosphate [cytosol] + H+ [cytosol] + Pb [extracellular] | several | - | 1590_._550_._peg_._252 or 1590_._550_._peg_._2585 or 1590_._550_._peg_._2721 | -
glycine transport in/out via proton symport | Glycine [extracellular] + H+ [extracellular] ⇌ Glycine [cytosol] + H+ [cytosol] | several | 2.A.3.1.- | 1590_._550_._peg_._198 or 1590_._550_._peg_._2105 or 1590_._550_._peg_._260 | -
oligopeptide-transporting ATPase | H2O [cytosol] + ATP [cytosol] + L-alanylglycine [extracellular] → ADP [cytosol] + Phosphate [cytosol] + H+ [cytosol] + L-alanylglycine [cytosol] | several | 3.6.3.23, 3.A.1.5.- | 1590_._550_._peg_._2341 or 1590_._550_._peg_._2343 or 1590_._550_._peg_._2342 or (1590_._550_._peg_._1986 or 1590_._550_._peg_._2165 or 1590_._550_._peg_._2166 or 1590_._550_._peg_._2345 or 1590_._550_._peg_._3058 or 1590_._550_._peg_._3391) | -
Dipeptide transport via ABC system (ala-thr) | H2O [cytosol] + ATP [cytosol] + ala-L-Thr-L [extracellular] → ADP [cytosol] + Phosphate [cytosol] + H+ [cytosol] + ala-L-Thr-L [cytosol] | several | 3.A.1.5.- | 1590_._550_._peg_._2341 or 1590_._550_._peg_._2343 or 1590_._550_._peg_._2342 or (1590_._550_._peg_._1986 or 1590_._550_._peg_._2165 or 1590_._550_._peg_._2166 or 1590_._550_._peg_._2345 or 1590_._550_._peg_._3058 or 1590_._550_._peg_._3391) | -
Dipeptide transport via ABC system (ala-glu) | H2O [cytosol] + ATP [cytosol] + ala-L-glu-L [extracellular] → ADP [cytosol] + Phosphate [cytosol] + H+ [cytosol] + ala-L-glu-L [cytosol] | several | 3.A.1.5.- | 1590_._550_._peg_._2341 or 1590_._550_._peg_._2343 or 1590_._550_._peg_._2342 or (1590_._550_._peg_._1986 or 1590_._550_._peg_._2165 or 1590_._550_._peg_._2166 or 1590_._550_._peg_._2345 or 1590_._550_._peg_._3058 or 1590_._550_._peg_._3391) | -
salicin transport via PEP:Pyr PTS | Phosphoenolpyruvate [cytosol] + Salicin [extracellular] ⇌ Pyruvate [cytosol] + Salicin-6P [cytosol] | several | - | (1590_._550_._peg_._1185 or 1590_._550_._peg_._3100) and 1590_._550_._peg_._2334 and 1590_._550_._peg_._3100 and 1590_._550_._peg_._3100 | -
D-glucosamine transport via PEP:Pyr PTS | Phosphoenolpyruvate [cytosol] + GLUM [extracellular] ⇌ Pyruvate [cytosol] + D-Glucosamine phosphate [cytosol] | several | - | 1590_._550_._peg_._2334 | -
D-fructose transport via PEP:Pyr PTS | Phosphoenolpyruvate [cytosol] + D-Fructose [extracellular] ⇌ Pyruvate [cytosol] + D-fructose-1-phosphate [cytosol] | several | - | 1590_._550_._peg_._2334 and 1590_._550_._peg_._872 and 1590_._550_._peg_._872 and 1590_._550_._peg_._872 | -
mannitol transport via PEP:Pyr PTS | Phosphoenolpyruvate [cytosol] + D-Mannitol [extracellular] ⇌ Pyruvate [cytosol] + D-mannitol-1-phosphate [cytosol] | several | - | 1590_._550_._peg_._1861 and 1590_._550_._peg_._1863 and 1590_._550_._peg_._1863 and 1590_._550_._peg_._2334 | -
maltose transport via PEP:Pyr PTS | Phosphoenolpyruvate [cytosol] + Maltose [extracellular] ⇌ Pyruvate [cytosol] + maltose-6-phosphate [cytosol] | several | - | 1590_._550_._peg_._2334 | -
sucrose transport via PEP:Pyr PTS | Phosphoenolpyruvate [cytosol] + Sucrose [extracellular] ⇌ Pyruvate [cytosol] + 6-Phosphosucrose [cytosol] | several | - | (1590_._550_._peg_._1638 or 1590_._550_._peg_._3307) and (1590_._550_._peg_._1638 or 1590_._550_._peg_._3307) and 1590_._550_._peg_._2334 | -
Galactitol transport via PEP:Pyr PTS | Phosphoenolpyruvate [cytosol] + Dulcose [extracellular] ⇌ Pyruvate [cytosol] + Galactitol 1-phosphate [cytosol] | several | - | 1590_._550_._peg_._2334 and 1590_._550_._peg_._3274 and 1590_._550_._peg_._3275 | -
N-Acetyl-D-glucosamine transport via PEP:Pyr PTS | Phosphoenolpyruvate [cytosol] + N-Acetyl-D-glucosamine [extracellular] ⇌ Pyruvate [cytosol] + N-Acetyl-D-glucosamine 6-phosphate [cytosol] | several | - | (1590_._550_._peg_._2701 or 1590_._550_._peg_._898) and (1590_._550_._peg_._2701 or 1590_._550_._peg_._898) and 1590_._550_._peg_._2334 | -
arbutin transport via PEP:Pyr PTS | Phosphoenolpyruvate [cytosol] + Ursin [extracellular] ⇌ Pyruvate [cytosol] + Arbutin-6P [cytosol] | several | - | (1590_._550_._peg_._1185 or 1590_._550_._peg_._3100) and 1590_._550_._peg_._2334 and 1590_._550_._peg_._3100 and 1590_._550_._peg_._3100 | -
D-sorbitol transport via PEP:Pyr PTS | Phosphoenolpyruvate [cytosol] + Sorbitol [extracellular] ⇌ Pyruvate [cytosol] + Sorbitol 6-phosphate [cytosol] | several | - | 1590_._550_._peg_._2334 | -
D-mannose transport via PEP:Pyr PTS | Phosphoenolpyruvate [cytosol] + D-Mannose [extracellular] ⇌ Pyruvate [cytosol] + D-mannose-6-phosphate [cytosol] | several | - | 1590_._550_._peg_._2450 or ((1590_._550_._peg_._2446 or 1590_._550_._peg_._2447 or 1590_._550_._peg_._2452) and (1590_._550_._peg_._2446 or 1590_._550_._peg_._2447 or 1590_._550_._peg_._2452) and 1590_._550_._peg_._2334 and 1590_._550_._peg_._2451) | -
D-glucose transport via PEP:Pyr PTS | D-Glucose [extracellular] + Phosphoenolpyruvate [cytosol] ⇌ Pyruvate [cytosol] + D-glucose-6-phosphate [cytosol] | several | - | 1590_._550_._peg_._2334 | -
trehalose transport via PEP:Pyr PTS | Phosphoenolpyruvate [cytosol] + TRHL [extracellular] ⇌ Pyruvate [cytosol] + Trehalose 6-phosphate [cytosol] | several | - | (1590_._550_._peg_._1623 or 1590_._550_._peg_._1624 or 1590_._550_._peg_._2384 or 1590_._550_._peg_._2385 or 1590_._550_._peg_._2386) and (1590_._550_._peg_._1623 or 1590_._550_._peg_._1624 or 1590_._550_._peg_._2384 or 1590_._550_._peg_._2385 or 1590_._550_._peg_._2386) and 1590_._550_._peg_._2334 | -
cellobiose transport via PEP:Pyr PTS | Phosphoenolpyruvate [cytosol] + CELB [extracellular] ⇌ Pyruvate [cytosol] + cellobiose 6-phoshate [cytosol] | several | - | ((1590_._550_._peg_._1045 or 1590_._550_._peg_._1048 or 1590_._550_._peg_._1049 or 1590_._550_._peg_._1184 or 1590_._550_._peg_._1850 or 1590_._550_._peg_._2403 or 1590_._550_._peg_._3477) and (1590_._550_._peg_._1186 or 1590_._550_._peg_._2117)) or (1590_._550_._peg_._1185 or 1590_._550_._peg_._2118 or 1590_._550_._peg_._3476) | -
Cadmium-translocating P-type ATPase | H2O [cytosol] + ATP [cytosol] + Cd2+ [cytosol] → ADP [cytosol] + Phosphate [cytosol] + H+ [cytosol] + Cd2+ [extracellular] | several | 3.6.3.3, 3.6.3.46, 3.A.3.-.- | 1590_._550_._peg_._252 or 1590_._550_._peg_._2585 or 1590_._550_._peg_._2721 | -
ATP phosphohydrolase (glycerol-3-phosphate-importing) | H2O [cytosol] + ATP [cytosol] + Glycerol-3-phosphate [extracellular] → ADP [cytosol] + Phosphate [cytosol] + H+ [cytosol] + Glycerol-3-phosphate [cytosol] | several | 3.6.3.20, 7.6.2.j | 1590_._550_._peg_._2312 or 1590_._550_._peg_._2313 | -
H2Ot5 | H2O [cytosol] → H2O [extracellular] | several | - | - | -
Na+/glutamate symport | L-Glutamate [extracellular] + Na+ [extracellular] ⇌ L-Glutamate [cytosol] + Na+ [cytosol] | several | - | 1590_._550_._peg_._940 | -
oligopeptide-transporting ATPase | H2O [cytosol] + ATP [cytosol] + Cys-Gly [extracellular] → ADP [cytosol] + Phosphate [cytosol] + H+ [cytosol] + Cys-Gly [cytosol] | several | 3.6.3.23, 3.A.1.5.- | 1590_._550_._peg_._2341 or 1590_._550_._peg_._2343 or 1590_._550_._peg_._2342 or (1590_._550_._peg_._1986 or 1590_._550_._peg_._2165 or 1590_._550_._peg_._2166 or 1590_._550_._peg_._2345 or 1590_._550_._peg_._3058 or 1590_._550_._peg_._3391) | -
D-gluconate transport via proton symport, reversible | H+ [extracellular] + GLCN [extracellular] ⇌ H+ [cytosol] + GLCN [cytosol] | several | - | 1590_._550_._peg_._2357 | -
Ammonia transport via diffusion | NH3 [extracellular] ⇌ NH3 [cytosol] | several | - | 1590_._550_._peg_._3425 | -
iron (II) transport via ABC system | H2O [cytosol] + ATP [cytosol] + Fe2+ [extracellular] → ADP [cytosol] + Phosphate [cytosol] + H+ [cytosol] + Fe2+ [cytosol] | several | - | 1590_._550_._peg_._1421 or 1590_._550_._peg_._1422 | -
oligopeptide-transporting ATPase | H2O [cytosol] + ATP [cytosol] + Gly-Met [extracellular] → ADP [cytosol] + Phosphate [cytosol] + H+ [cytosol] + Gly-Met [cytosol] | several | 3.6.3.23, 3.A.1.5.- | 1590_._550_._peg_._2341 or 1590_._550_._peg_._2343 or 1590_._550_._peg_._2342 or (1590_._550_._peg_._1986 or 1590_._550_._peg_._2165 or 1590_._550_._peg_._2166 or 1590_._550_._peg_._2345 or 1590_._550_._peg_._3058 or 1590_._550_._peg_._3391) | -
phosphate-transporting ATPase | H2O [cytosol] + ATP [cytosol] + Phosphate [extracellular] ⇌ ADP [cytosol] + 2 Phosphate [cytosol] + H+ [cytosol] | several | 3.6.3.27, 3.A.1.7.-, 7.3.2.1 | (1590_._550_._peg_._1263 or 1590_._550_._peg_._635) and (1590_._550_._peg_._638 or 1590_._550_._peg_._639) and 1590_._550_._peg_._636 and 1590_._550_._peg_._637 | -
nonpolar-amino-acid-transporting ATPase | H2O [cytosol] + ATP [cytosol] + L-Methionine [extracellular] → ADP [cytosol] + Phosphate [cytosol] + L-Methionine [cytosol] + H+ [cytosol] | several | 3.6.3.22 | (1590_._550_._peg_._2635 or 1590_._550_._peg_._347) and (1590_._550_._peg_._2636 or 1590_._550_._peg_._346) | -
cytochrome oxidase bo3 (ubiquinol-8: 2.5 protons) | 0.5 O2 [cytosol] + 2.5 H+ [cytosol] + Ubiquinol-8 [cytosol] → H2O [cytosol] + 2.5 H+ [extracellular] + Ubiquinone-8 [cytosol] | several | - | 1590_._550_._peg_._3081 and 1590_._550_._peg_._3082 | -
Choline ABC transport | H2O [cytosol] + ATP [cytosol] + Choline sulfate [extracellular] → ADP [cytosol] + Phosphate [cytosol] + H+ [cytosol] + Choline sulfate [cytosol] | several | - | 1590_._550_._peg_._2963 | -
zinc transport via ABC system | H2O [cytosol] + ATP [cytosol] + Zn2+ [extracellular] → ADP [cytosol] + Phosphate [cytosol] + Zn2+ [cytosol] + H+ [cytosol] | several | 3.A.1.15.-, 7.2.2.s | 1590_._550_._peg_._2567 | -
choline transport via ABC system | H2O [cytosol] + ATP [cytosol] + Choline [extracellular] → ADP [cytosol] + Phosphate [cytosol] + H+ [cytosol] + Choline [cytosol] | several | - | 1590_._550_._peg_._2963 | -
oligopeptide-transporting ATPase | H2O [cytosol] + ATP [cytosol] + ala-L-asp-L [extracellular] → ADP [cytosol] + Phosphate [cytosol] + H+ [cytosol] + ala-L-asp-L [cytosol] | several | 3.6.3.23, 3.A.1.5.- | 1590_._550_._peg_._2341 or 1590_._550_._peg_._2343 or 1590_._550_._peg_._2342 or (1590_._550_._peg_._1986 or 1590_._550_._peg_._2165 or 1590_._550_._peg_._2166 or 1590_._550_._peg_._2345 or 1590_._550_._peg_._3058 or 1590_._550_._peg_._3391) | -
Gly-Phe ABC transporters | H2O [cytosol] + ATP [cytosol] + Gly-Phe [extracellular] → ADP [cytosol] + Phosphate [cytosol] + H+ [cytosol] + Gly-Phe [cytosol] | several | 3.A.1.5.- | 1590_._550_._peg_._2341 or 1590_._550_._peg_._2343 or 1590_._550_._peg_._2342 or (1590_._550_._peg_._1986 or 1590_._550_._peg_._2165 or 1590_._550_._peg_._2166 or 1590_._550_._peg_._2345 or 1590_._550_._peg_._3058 or 1590_._550_._peg_._3391) | -
D-serine transport via proton symport | H+ [extracellular] + D-Serine [extracellular] ⇌ H+ [cytosol] + D-Serine [cytosol] | several | 2.A.3.1.- | 1590_._550_._peg_._198 or 1590_._550_._peg_._2105 or 1590_._550_._peg_._260 | -
SERt2 | L-Serine [extracellular] + H+ [extracellular] ⇌ L-Serine [cytosol] + H+ [cytosol] | several | 2.A.42.-.- | (1590_._550_._peg_._198 or 1590_._550_._peg_._2105 or 1590_._550_._peg_._260) or 1590_._550_._peg_._3217 | -
D-xylose transport in via proton symport | H+ [extracellular] + Xylose [extracellular] ⇌ H+ [cytosol] + Xylose [cytosol] | several | - | 1590_._550_._peg_._2154 or 1590_._550_._peg_._800 | -
D-methionine transport via ABC system | H2O [cytosol] + ATP [cytosol] + D-Methionine [extracellular] → ADP [cytosol] + Phosphate [cytosol] + H+ [cytosol] + D-Methionine [cytosol] | several | 7.4.2.j | (1590_._550_._peg_._2635 or 1590_._550_._peg_._347) and (1590_._550_._peg_._2636 or 1590_._550_._peg_._346) | -
Butyro-betaine ABC transport | H2O [cytosol] + ATP [cytosol] + Butyro-betaine [extracellular] → ADP [cytosol] + Phosphate [cytosol] + H+ [cytosol] + Butyro-betaine [cytosol] | several | - | (1590_._550_._peg_._1300 or 1590_._550_._peg_._2685) and (1590_._550_._peg_._1301 or 1590_._550_._peg_._2684) and 1590_._550_._peg_._1300 | -
Gly-Cys ABC transporters | H2O [cytosol] + ATP [cytosol] + Gly-Cys [extracellular] → ADP [cytosol] + Phosphate [cytosol] + H+ [cytosol] + Gly-Cys [cytosol] | several | 3.A.1.5.- | 1590_._550_._peg_._2341 or 1590_._550_._peg_._2343 or 1590_._550_._peg_._2342 or (1590_._550_._peg_._1986 or 1590_._550_._peg_._2165 or 1590_._550_._peg_._2166 or 1590_._550_._peg_._2345 or 1590_._550_._peg_._3058 or 1590_._550_._peg_._3391) | -
Xanthine ion-coupled transport | H+ [extracellular] + XAN [extracellular] ⇌ H+ [cytosol] + XAN [cytosol] | several | 2.A.40.-.- | 1590_._550_._peg_._1132 or 1590_._550_._peg_._3499 | -
oligopeptide-transporting ATPase | H2O [cytosol] + ATP [cytosol] + Gly-Gln [extracellular] → ADP [cytosol] + Phosphate [cytosol] + H+ [cytosol] + Gly-Gln [cytosol] | several | 3.6.3.23, 3.A.1.5.- | 1590_._550_._peg_._2341 or 1590_._550_._peg_._2343 or 1590_._550_._peg_._2342 or (1590_._550_._peg_._1986 or 1590_._550_._peg_._2165 or 1590_._550_._peg_._2166 or 1590_._550_._peg_._2345 or 1590_._550_._peg_._3058 or 1590_._550_._peg_._3391) | -
allantoin transport in via proton symport | H+ [extracellular] + Allantoin [extracellular] ⇌ H+ [cytosol] + Allantoin [cytosol] | several | - | 1590_._550_._peg_._114 or 1590_._550_._peg_._141 | -
riboflavin transport in via proton symport | H+ [extracellular] + Riboflavin [extracellular] ⇌ H+ [cytosol] + Riboflavin [cytosol] | several | - | 1590_._550_._peg_._2812 | -
D-alanine transport via proton symport | H+ [extracellular] + D-Alanine [extracellular] ⇌ H+ [cytosol] + D-Alanine [cytosol] | several | 2.A.3.1.- | (1590_._550_._peg_._198 or 1590_._550_._peg_._2105 or 1590_._550_._peg_._260) or (1590_._550_._peg_._198 or 1590_._550_._peg_._2105 or 1590_._550_._peg_._260) | -
cytosine transport in via proton symport | H+ [extracellular] + Cytosine [extracellular] ⇌ H+ [cytosol] + Cytosine [cytosol] | several | - | 1590_._550_._peg_._114 or 1590_._550_._peg_._141 | -
Na+/malate symporter | L-Malate [extracellular] + Na+ [extracellular] ⇌ L-Malate [cytosol] + Na+ [cytosol] | several | - | 1590_._550_._peg_._449 | -
a-ketoglutarate/malate translocator, extracellular | 2-Oxoglutarate [cytosol] + L-Malate [extracellular] ⇌ 2-Oxoglutarate [extracellular] + L-Malate [cytosol] | several | - | 1590_._550_._peg_._461 | -
Transport of a-ketoglutarate, extracellular | 2-Oxoglutarate [extracellular] + H+ [extracellular] ⇌ 2-Oxoglutarate [cytosol] + H+ [cytosol] | several | 2.A.1.6.- | 1590_._550_._peg_._449 | -
Maltose permease MAL31 | H+ [extracellular] + L-Malate [extracellular] ⇌ H+ [cytosol] + L-Malate [cytosol] | several | 2.A.56.-.- | 1590_._550_._peg_._449 | -
Thiamine transporter | H+ [extracellular] + Thiamin [extracellular] ⇌ H+ [cytosol] + Thiamin [cytosol] | several | - | 1590_._550_._peg_._114 or 1590_._550_._peg_._141 | -
L-lactate reversible transport via proton symport | H+ [extracellular] + L-Lactate [extracellular] ⇌ H+ [cytosol] + L-Lactate [cytosol] | several | - | 1590_._550_._peg_._2108 or 1590_._550_._peg_._2109 | -
L-lysine reversible transport via proton symport | L-Lysine [extracellular] + H+ [extracellular] ⇌ L-Lysine [cytosol] + H+ [cytosol] | several | - | 1590_._550_._peg_._774 | -
Glycine betaine transport via ABC system | H2O [cytosol] + ATP [cytosol] + BET [extracellular] → ADP [cytosol] + Phosphate [cytosol] + H+ [cytosol] + BET [cytosol] | several | 3.A.1.12.- | ((1590_._550_._peg_._1300 or 1590_._550_._peg_._2685) and (1590_._550_._peg_._1301 or 1590_._550_._peg_._2684) and 1590_._550_._peg_._1300) or (1590_._550_._peg_._1301 or 1590_._550_._peg_._2684) | -
Gly-Try ABC transporters | H2O [cytosol] + ATP [cytosol] + Gly-Tyr [extracellular] → ADP [cytosol] + Phosphate [cytosol] + H+ [cytosol] + Gly-Tyr [cytosol] | several | 3.A.1.5.- | 1590_._550_._peg_._2341 or 1590_._550_._peg_._2343 or 1590_._550_._peg_._2342 or (1590_._550_._peg_._1986 or 1590_._550_._peg_._2165 or 1590_._550_._peg_._2166 or 1590_._550_._peg_._2345 or 1590_._550_._peg_._3058 or 1590_._550_._peg_._3391) | -
ATP phosphohydrolase (ferric-ion-transporting) | H2O [cytosol] + ATP [cytosol] + fe3 [extracellular] → ADP [cytosol] + Phosphate [cytosol] + H+ [cytosol] + fe3 [cytosol] | several | 3.6.3.30, 7.2.2.e | - | -
Proton sodium antiport | H+ [cytosol] + Na+ [extracellular] ⇌ H+ [extracellular] + Na+ [cytosol] | several | - | (1590_._550_._peg_._741 or 1590_._550_._peg_._947) or (1590_._550_._peg_._103 or 1590_._550_._peg_._1276 or 1590_._550_._peg_._2035 or 1590_._550_._peg_._3231) or (1590_._550_._peg_._103 or 1590_._550_._peg_._1276 or 1590_._550_._peg_._2035 or 1590_._550_._peg_._3231) | -
Nitrate reductase (Menaquinol-8) | 2 H+ [cytosol] + Nitrate [cytosol] + Menaquinol 8 [cytosol] ⇌ H2O [cytosol] + 2 H+ [extracellular] + Nitrite [cytosol] + Menaquinone 8 [cytosol] | several | - | 1590_._550_._peg_._1389 and 1590_._550_._peg_._1390 and 1590_._550_._peg_._1391 | -
manganese transport in via proton symport | Mn2+ [extracellular] + H+ [extracellular] → Mn2+ [cytosol] + H+ [cytosol] | several | 2.A.55.-.- | 1590_._550_._peg_._1011 or 1590_._550_._peg_._123 or 1590_._550_._peg_._2392 or 1590_._550_._peg_._2485 | -
cobalt transport in/out via permease (no H+) | Co2+ [cytosol] ⇌ Co2+ [extracellular] | several | - | 1590_._550_._peg_._1934 | -
Nitrate reductase (Ubiquinol-8) | 2 H+ [cytosol] + Nitrate [cytosol] + Ubiquinol-8 [cytosol] → H2O [cytosol] + 2 H+ [extracellular] + Nitrite [cytosol] + Ubiquinone-8 [cytosol] | several | 1.7.99.4 | 1590_._550_._peg_._1389 and 1590_._550_._peg_._1390 and 1590_._550_._peg_._1391 | -
arsenobetaine transport in via ABC system | H2O [cytosol] + ATP [cytosol] + ARSENOBETAINE [extracellular] → ADP [cytosol] + Phosphate [cytosol] + H+ [cytosol] + ARSENOBETAINE [cytosol] | several | - | (1590_._550_._peg_._1300 or 1590_._550_._peg_._2685) and (1590_._550_._peg_._1301 or 1590_._550_._peg_._2684) and 1590_._550_._peg_._1300 | -
L-methionine S-oxide transport via ABC system | H2O [cytosol] + ATP [cytosol] + L-Methionine S-oxide [extracellular] → ADP [cytosol] + Phosphate [cytosol] + H+ [cytosol] + L-Methionine S-oxide [cytosol] | several | - | (1590_._550_._peg_._2635 or 1590_._550_._peg_._347) and (1590_._550_._peg_._2636 or 1590_._550_._peg_._346) | -
Mercury (Hg+2) ABC transporter | H2O [cytosol] + ATP [cytosol] + Hg2+ [cytosol] → ADP [cytosol] + Phosphate [cytosol] + H+ [cytosol] + Hg2+ [extracellular] | several | - | 1590_._550_._peg_._252 or 1590_._550_._peg_._2585 or 1590_._550_._peg_._2721 | -
oligopeptide-transporting ATPase | H2O [cytosol] + ATP [cytosol] + Ala-Leu [extracellular] → ADP [cytosol] + Phosphate [cytosol] + H+ [cytosol] + Ala-Leu [cytosol] | several | 3.6.3.23, 3.A.1.5.- | 1590_._550_._peg_._2341 or 1590_._550_._peg_._2343 or 1590_._550_._peg_._2342 or (1590_._550_._peg_._1986 or 1590_._550_._peg_._2165 or 1590_._550_._peg_._2166 or 1590_._550_._peg_._2345 or 1590_._550_._peg_._3058 or 1590_._550_._peg_._3391) | -
oligopeptide-transporting ATPase | H2O [cytosol] + ATP [cytosol] + gly-asp-L [extracellular] → ADP [cytosol] + Phosphate [cytosol] + H+ [cytosol] + gly-asp-L [cytosol] | several | 3.6.3.23 | 1590_._550_._peg_._2341 or 1590_._550_._peg_._2343 or 1590_._550_._peg_._2342 or (1590_._550_._peg_._1986 or 1590_._550_._peg_._2165 or 1590_._550_._peg_._2166 or 1590_._550_._peg_._2345 or 1590_._550_._peg_._3058 or 1590_._550_._peg_._3391) | -
Citrate transport via succinate antiport | Succinate [cytosol] + Citrate [extracellular] ⇌ Succinate [extracellular] + Citrate [cytosol] | several | - | 1590_._550_._peg_._462 | -
cytochrome oxidase bd (menaquinol-8: 2 protons) | 0.5 O2 [cytosol] + 2 H+ [cytosol] + Menaquinol 8 [cytosol] → H2O [cytosol] + 2 H+ [extracellular] + Menaquinone 8 [cytosol] | several | - | 1590_._550_._peg_._3082 or 1590_._550_._peg_._3081 | -
monosaccharide-transporting ATPase | H2O [cytosol] + ATP [cytosol] + D-Ribose [extracellular] → ADP [cytosol] + Phosphate [cytosol] + H+ [cytosol] + D-Ribose [cytosol] | several | 3.6.3.17 | 1590_._550_._peg_._2198 | -
Hypoxanthine ion-coupled transport | H+ [extracellular] + HYXN [extracellular] ⇌ H+ [cytosol] + HYXN [cytosol] | several | - | 1590_._550_._peg_._1131 or 1590_._550_._peg_._3133 | -
Crotono-betaine ABC transport | H2O [cytosol] + ATP [cytosol] + crotonobetaine [extracellular] → ADP [cytosol] + Phosphate [cytosol] + H+ [cytosol] + crotonobetaine [cytosol] | several | - | (1590_._550_._peg_._1300 or 1590_._550_._peg_._2685) and (1590_._550_._peg_._1301 or 1590_._550_._peg_._2684) and 1590_._550_._peg_._1300 | -
Dipeptide transport via ABC system (gly-pro-L) | H2O [cytosol] + ATP [cytosol] + gly-pro-L [extracellular] → ADP [cytosol] + Phosphate [cytosol] + H+ [cytosol] + gly-pro-L [cytosol] | several | 3.A.1.5.- | 1590_._550_._peg_._2341 or 1590_._550_._peg_._2343 or 1590_._550_._peg_._2342 or (1590_._550_._peg_._1986 or 1590_._550_._peg_._2165 or 1590_._550_._peg_._2166 or 1590_._550_._peg_._2345 or 1590_._550_._peg_._3058 or 1590_._550_._peg_._3391) | -
Gly-Leu ABC transporters | H2O [cytosol] + ATP [cytosol] + Gly-Leu [extracellular] → ADP [cytosol] + Phosphate [cytosol] + H+ [cytosol] + Gly-Leu [cytosol] | several | 3.A.1.5.- | 1590_._550_._peg_._2341 or 1590_._550_._peg_._2343 or 1590_._550_._peg_._2342 or (1590_._550_._peg_._1986 or 1590_._550_._peg_._2165 or 1590_._550_._peg_._2166 or 1590_._550_._peg_._2345 or 1590_._550_._peg_._3058 or 1590_._550_._peg_._3391) | -
Biotin ABC transporter | H2O [cytosol] + ATP [cytosol] + BIOT [extracellular] → ADP [cytosol] + Phosphate [cytosol] + H+ [cytosol] + BIOT [cytosol] | several | - | 1590_._550_._peg_._2148 | -
ABC-type manganese permease complex | H2O [cytosol] + ATP [cytosol] + Mn2+ [extracellular] → ADP [cytosol] + Phosphate [cytosol] + Mn2+ [cytosol] + H+ [cytosol] | several | 3.6.3.35, 3.A.1.15.-, 7.2.2.c | 1590_._550_._peg_._452 and 1590_._550_._peg_._453 and 1590_._550_._peg_._454 | -
O2 transport via diffusion | O2 [extracellular] ⇌ O2 [cytosol] | several | - | - | -
Dipeptide transport via ABC system (gly-glu) | H2O [cytosol] + ATP [cytosol] + gly-glu-L [extracellular] → ADP [cytosol] + Phosphate [cytosol] + H+ [cytosol] + gly-glu-L [cytosol] | several | - | 1590_._550_._peg_._2341 or 1590_._550_._peg_._2343 or 1590_._550_._peg_._2342 or (1590_._550_._peg_._1986 or 1590_._550_._peg_._2165 or 1590_._550_._peg_._2166 or 1590_._550_._peg_._2345 or 1590_._550_._peg_._3058 or 1590_._550_._peg_._3391) | -
oligopeptide-transporting ATPase | H2O [cytosol] + ATP [cytosol] + Ala-Gln [extracellular] → ADP [cytosol] + Phosphate [cytosol] + H+ [cytosol] + Ala-Gln [cytosol] | several | 3.6.3.23, 3.A.1.5.- | 1590_._550_._peg_._2341 or 1590_._550_._peg_._2343 or 1590_._550_._peg_._2342 or (1590_._550_._peg_._1986 or 1590_._550_._peg_._2165 or 1590_._550_._peg_._2166 or 1590_._550_._peg_._2345 or 1590_._550_._peg_._3058 or 1590_._550_._peg_._3391) | -
Uracil permease | H+ [extracellular] + Uracil [extracellular] ⇌ H+ [cytosol] + Uracil [cytosol] | several | 2.A.40.-.- | (1590_._550_._peg_._114 or 1590_._550_._peg_._141) or 1590_._550_._peg_._329 | -
ATP phosphohydrolase (polar-amino-acid-importing) | H2O [cytosol] + ATP [cytosol] + L-Glutamine [extracellular] → ADP [cytosol] + Phosphate [cytosol] + L-Glutamine [cytosol] + H+ [cytosol] | several | 3.6.3.21, 7.4.2.1 | 1590_._550_._peg_._3106 | -
Dipeptide transport via ABC system (met-ala) | H2O [cytosol] + ATP [cytosol] + met-L-ala-L [extracellular] → ADP [cytosol] + Phosphate [cytosol] + H+ [cytosol] + met-L-ala-L [cytosol] | several | 3.A.1.5.- | 1590_._550_._peg_._2341 or 1590_._550_._peg_._2343 or 1590_._550_._peg_._2342 or (1590_._550_._peg_._1986 or 1590_._550_._peg_._2165 or 1590_._550_._peg_._2166 or 1590_._550_._peg_._2345 or 1590_._550_._peg_._3058 or 1590_._550_._peg_._3391) | -
Dipeptide transport via ABC system (gly-asn) | H2O [cytosol] + ATP [cytosol] + gly-asn-L [extracellular] → ADP [cytosol] + Phosphate [cytosol] + H+ [cytosol] + gly-asn-L [cytosol] | several | 3.A.1.5.- | 1590_._550_._peg_._2341 or 1590_._550_._peg_._2343 or 1590_._550_._peg_._2342 or (1590_._550_._peg_._1986 or 1590_._550_._peg_._2165 or 1590_._550_._peg_._2166 or 1590_._550_._peg_._2345 or 1590_._550_._peg_._3058 or 1590_._550_._peg_._3391) | -
Potassium uptake | K+ [extracellular] ⇌ K+ [cytosol] | several | 1.A.1.-.- | 1590_._550_._peg_._179 or 1590_._550_._peg_._52 | -
oligopeptide-transporting ATPase | H2O [cytosol] + ATP [cytosol] + Ala-His [extracellular] → ADP [cytosol] + Phosphate [cytosol] + H+ [cytosol] + Ala-His [cytosol] | several | 3.6.3.23, 3.A.1.5.- | 1590_._550_._peg_._2341 or 1590_._550_._peg_._2343 or 1590_._550_._peg_._2342 or (1590_._550_._peg_._1986 or 1590_._550_._peg_._2165 or 1590_._550_._peg_._2166 or 1590_._550_._peg_._2345 or 1590_._550_._peg_._3058 or 1590_._550_._peg_._3391) | -
thiamine transport via ABC system | H2O [cytosol] + ATP [cytosol] + Thiamin [extracellular] → ADP [cytosol] + Phosphate [cytosol] + H+ [cytosol] + Thiamin [cytosol] | several | 7.6.2.p | 1590_._550_._peg_._1873 and 1590_._550_._peg_._1874 | -
CO2 transporter via diffusion | CO2 [extracellular] ⇌ CO2 [cytosol] | several | - | - | -
spermidine transport via ABC system | H2O [cytosol] + ATP [cytosol] + Spermidine [extracellular] → ADP [cytosol] + Phosphate [cytosol] + H+ [cytosol] + Spermidine [cytosol] | several | 3.6.3.31 | - | -
Octadecanoate transport via proton symport | H+ [extracellular] + ocdca [extracellular] → H+ [cytosol] + ocdca [cytosol] | several | - | - | -
NMN permease | Nicotinamide ribonucleotide [extracellular] → Nicotinamide ribonucleotide [cytosol] | several | - | - | -
sulfate transport in via proton symport | Sulfate [extracellular] + H+ [extracellular] → Sulfate [cytosol] + H+ [cytosol] | several | 2.A.53.-.- | - | -
chlorideion transport out via diffusion | Cl- [extracellular] → Cl- [cytosol] | several | - | - | -
L-valine transport in via proton symport | H+ [extracellular] + L-Valine [extracellular] → H+ [cytosol] + L-Valine [cytosol] | several | - | - | -
calcium transport in/out via proton antiporter | Ca2+ [extracellular] + H+ [cytosol] → Ca2+ [cytosol] + H+ [extracellular] | several | 2.A.19.-.- | - | -
Menaquinone transport | Menaquinone 7 [extracellular] → Menaquinone 7 [cytosol] | several | - | - | -
Heme transport via ABC system | H2O [cytosol] + ATP [cytosol] + Heme [extracellular] → ADP [cytosol] + Phosphate [cytosol] + Heme [cytosol] + H+ [cytosol] | several | - | - | -
NADH dehydrogenase (demethylmenaquinone-8 & 2.8 protons) | NAD [cytosol] + 2.8 H+ [extracellular] + 2-Demethylmenaquinol 8 [cytosol] → NADH [cytosol] + 3.8 H+ [cytosol] + 2-Demethylmenaquinone 8 [cytosol] | several | 1.6.5.3 | - | -
folate transport via proton simport | H+ [extracellular] + Folate [extracellular] → H+ [cytosol] + Folate [cytosol] | several | - | - | -
ATP-dependent permease AUS1 | Lanosterol [extracellular] → Lanosterol [cytosol] | several | - | - | -
Pantothenate sodium symporter | PAN [extracellular] + Na+ [extracellular] → PAN [cytosol] + Na+ [cytosol] | several | - | - | -
Branched chain amino acid:H+ symporter (Isoleucine) | H+ [extracellular] + L-Isoleucine [extracellular] → H+ [cytosol] + L-Isoleucine [cytosol] | several | - | - | -
Copper transport via ABC system | H2O [cytosol] + ATP [cytosol] + Cu2+ [extracellular] → ADP [cytosol] + Phosphate [cytosol] + Cu2+ [cytosol] + H+ [cytosol] | several | - | 1590_._550_._peg_._252 or 1590_._550_._peg_._2585 or 1590_._550_._peg_._2721 | -
Copper-transporting ATPase | H2O [cytosol] + ATP [cytosol] + Cu2+ [cytosol] → ADP [cytosol] + Phosphate [cytosol] + Cu2+ [extracellular] + H+ [cytosol] | several | 3.6.3.-, 3.6.3.4, 3.A.3.-.- | 1590_._550_._peg_._252 or 1590_._550_._peg_._2585 or 1590_._550_._peg_._2721 | -
Mg2+-importing ATPase | H2O [cytosol] + ATP [cytosol] + Mg [extracellular] → ADP [cytosol] + Phosphate [cytosol] + H+ [cytosol] + Mg [cytosol] | several | 3.6.3.2, 7.2.2.m | - | -
magnesium transport in/out via permease (no H+) | Mg [cytosol] ⇌ Mg [extracellular] | several | 1.A.35.-.- | 1590_._550_._peg_._1934 | -

Genes: 1590_._550_._peg_._3082, 1590_._550_._peg_._2635, 1590_._550_._peg_._347, 1590_._550_._peg_._2636, 1590_._550_._peg_._346, 1590_._550_._peg_._252, 1590_._550_._peg_._2585, 1590_._550_._peg_._2721, 1590_._550_._peg_._198, 1590_._550_._peg_._2105, 1590_._550_._peg_._260, 1590_._550_._peg_._2341, 1590_._550_._peg_._2343, 1590_._550_._peg_._2342, 1590_._550_._peg_._1986, 1590_._550_._peg_._2165, 1590_._550_._peg_._2166, 1590_._550_._peg_._2345, 1590_._550_._peg_._3058, 1590_._550_._peg_._3391, 1590_._550_._peg_._1185, 1590_._550_._peg_._3100, 1590_._550_._peg_._2334, 1590_._550_._peg_._872, 1590_._550_._peg_._2312, 1590_._550_._peg_._2313, 1590_._550_._peg_._940, 1590_._550_._peg_._1861, 1590_._550_._peg_._1863, 1590_._550_._peg_._2357, 1590_._550_._peg_._3425, 1590_._550_._peg_._1421, 1590_._550_._peg_._1422, 1590_._550_._peg_._1263, 1590_._550_._peg_._635, 1590_._550_._peg_._638, 1590_._550_._peg_._639, 1590_._550_._peg_._636, 1590_._550_._peg_._637, 1590_._550_._peg_._3081, 1590_._550_._peg_._2963, 1590_._550_._peg_._2567, 1590_._550_._peg_._1638, 1590_._550_._peg_._3307, 1590_._550_._peg_._3274, 1590_._550_._peg_._3275, 1590_._550_._peg_._3217, 1590_._550_._peg_._2154, 1590_._550_._peg_._800, 1590_._550_._peg_._2701, 1590_._550_._peg_._898, 1590_._550_._peg_._1300, 1590_._550_._peg_._2685, 1590_._550_._peg_._1301, 1590_._550_._peg_._2684, 1590_._550_._peg_._1132, 1590_._550_._peg_._3499, 1590_._550_._peg_._114, 1590_._550_._peg_._141, 1590_._550_._peg_._2812, 1590_._550_._peg_._461, 1590_._550_._peg_._449, 1590_._550_._peg_._2450, 1590_._550_._peg_._2446, 1590_._550_._peg_._2447, 1590_._550_._peg_._2452, 1590_._550_._peg_._2451, 1590_._550_._peg_._2108, 1590_._550_._peg_._2109, 1590_._550_._peg_._774, 1590_._550_._peg_._741, 1590_._550_._peg_._947, 1590_._550_._peg_._103, 1590_._550_._peg_._1276, 1590_._550_._peg_._2035, 1590_._550_._peg_._3231, 1590_._550_._peg_._1389, 1590_._550_._peg_._1390, 1590_._550_._peg_._1391, 1590_._550_._peg_._1011, 1590_._550_._peg_._123, 1590_._550_._peg_._2392, 1590_._550_._peg_._2485, 1590_._550_._peg_._1934, 1590_._550_._peg_._462, 1590_._550_._peg_._1623, 1590_._550_._peg_._1624, 1590_._550_._peg_._2384, 1590_._550_._peg_._2385, 1590_._550_._peg_._2386, 1590_._550_._peg_._2198, 1590_._550_._peg_._1131, 1590_._550_._peg_._3133, 1590_._550_._peg_._2148, 1590_._550_._peg_._452, 1590_._550_._peg_._453, 1590_._550_._peg_._454, 1590_._550_._peg_._329, 1590_._550_._peg_._3106, 1590_._550_._peg_._179, 1590_._550_._peg_._52, 1590_._550_._peg_._1873, 1590_._550_._peg_._1874, 1590_._550_._peg_._1045, 1590_._550_._peg_._1048, 1590_._550_._peg_._1049, 1590_._550_._peg_._1184, 1590_._550_._peg_._1850, 1590_._550_._peg_._2403, 1590_._550_._peg_._3477, 1590_._550_._peg_._1186, 1590_._550_._peg_._2117, 1590_._550_._peg_._2118, 1590_._550_._peg_._3476